One subsystem of ELEG2014-04.16 (LewisLabUCSD/celegans_reconciliation), a genome-scale metabolic model of an organism or community that the file does not name: 3 reactions.

1. carboxylic acid—CoA ligase (GDP-forming), EC 6.2.1.10
   a carboxylate + CoA + GTP => an acyl-CoA + GDP + phosphate  (cytosol)

2. acyl-CoA hydrolase, EC 3.1.2.20
   an acyl-CoA + H2O => CoA + a carboxylate + H+  (cytosol)

3. butyrate—CoA ligase, EC 6.2.1.2
   a carboxylate + CoA + ATP => an acyl-CoA + AMP + diphosphate  (cytosol)

Subsystem: Needed Glycerolipid metabolsim